One subsystem of E. coli iJR904 (bioasp/meneco-pp), a genome-scale metabolic model of an organism or community that the file does not name: 175 reactions.
The model file names no subsystems; reactions are grouped by the subsystem or pathway that their identifiers have in BiGG, VMH, KEGG or MetaCyc, so a group may be only a fragment of its pathway.

- 3-hydroxycinnamic acid + H+ + NADH + O2 → 2,3-dihydroxicinnamic acid + H2O + NAD+ in the cytosol. 3-hydroxycinnamate hydroxylase (EC 1.14.13.127), no gene assigned.
- 2,3-dihydroxicinnamic acid + O2 → H+ + 2-hydroxy-6-ketononatrienedioate in the cytosol. 2,3-dihydroxycinnamate 1,2-dioxygenase (EC 1.13.11.16), no gene assigned.
- H2O + 2-hydroxy-6-ketononatrienedioate → H+ + 2-Oxopent-4-enoate + Fumarate in the cytosol. 2-hydroxy-6-ketononotrienedioate hydrolase (EC 3.7.1.14), no gene assigned.
- H2O + 2-Oxopent-4-enoate → 4-Hydroxy-2-oxopentanoate in the cytosol. 2-oxopent-4-enoate hydratase (EC 4.2.1.80), no gene assigned.
- 3-(3-hydroxy-phenyl)propionate + H+ + NADH + O2 → H2O + NAD+ + 3-(2,3-Dihydroxyphenyl)propanoate in the cytosol. 3-(3-hydroxy-phenyl)propionate hydroxylase (EC 1.14.13.127), no gene assigned.
- 3-(2,3-Dihydroxyphenyl)propanoate + O2 → 2-Hydroxy-6-oxonona-2,4-diene-1,9-dioate + H+ in the cytosol. 2,3-dihydroxypheylpropionate 1,2-dioxygenase (EC 1.13.11.16), no gene assigned.
- H2O + 2-Hydroxy-6-oxonona-2,4-diene-1,9-dioate → Succinate + H+ + 2-Oxopent-4-enoate in the cytosol. 2-hydroxy-6-ketonona-2,4-dienedioic acid hydrolase (EC 3.7.1.14), no gene assigned.
- Methylisocitrate ⇌ Pyruvate + Succinate in the cytosol. Methylisocitrate lyase (EC 4.1.3.30), no gene assigned.
- 2-Dehydro-3-deoxy-D-galactonate 6-phosphate ⇌ Pyruvate + Glyceraldehyde 3-phosphate in the cytosol. 2-dehydro-3-deoxy-6-phosphogalactonate aldolase (EC 4.1.2.21, 4.1.2.55), no gene assigned.
- tagdp-D ⇌ Glyceraldehyde 3-phosphate + Dihydroxyacetone phosphate in the cytosol. Tagatose-bisphosphate aldolase (EC 4.1.2.40), no gene assigned.
- L-Fuculose 1-phosphate ⇌ lald-L + Dihydroxyacetone phosphate in the cytosol. L-fuculose 1-phosphate aldolase (EC 4.1.2.17), no gene assigned.
- Glycerol 3-phosphate + NADP+ ⇌ H+ + NADPH + Dihydroxyacetone phosphate in the cytosol. Glycerol-3-phosphate dehydrogenase (NADP) (EC 1.1.1.94), no gene assigned.
- L-Rhamnulose 1-phosphate ⇌ lald-L + Dihydroxyacetone phosphate in the cytosol. Rhamnulose-1-phosphate aldolase (EC 4.1.2.19), no gene assigned.
- H2O + lald-L + NAD+ → 2 H+ + lac-L + NADH in the cytosol. Lactaldehyde dehydrogenase (EC 1.2.1.22), no gene assigned.
- H+ + lald-L + NADH ⇌ (S)-Propane-1,2-diol + NAD+ in the cytosol. Lacaldehyde reductase (S-propane-1,2-diol forming) (EC 1.1.1.77), no gene assigned.
- Propanoyl-CoA + Succinate → Succinyl-CoA + Propionate (n-C3:0) in the cytosol. Propanoyl-CoA: succinate CoA-transferase (EC 2.8.3.1), no gene assigned.
- ATP C10H12N5O13P3 + CoA + Propionate (n-C3:0) → ADP C10H12N5O10P2 + Propanoyl-CoA + Phosphate in the cytosol. Acetate-CoA ligase (ADP-forming) (EC 6.2.1.13), no gene assigned.
- H2O + Oxaloacetate + Propanoyl-CoA → H+ + 2-Methylcitrate + CoA in the cytosol. 2-methylcitrate synthase (EC 2.3.3.5), no gene assigned.
- 2-Methylcitrate → H2O + Cis-2-Methylaconitate in the cytosol. 2-methylcitrate dehydratase (EC 4.2.1.79), no gene assigned.
- Cis-2-Methylaconitate + H2O ⇌ Methylisocitrate in the cytosol. 2-methylisocitrate dehydratase (EC 4.2.1.99), no gene assigned.
- ADP C10H12N5O10P2 + Propanoyl phosphate ⇌ ATP C10H12N5O13P3 + Propionate (n-C3:0) in the cytosol. Propionate kinase (EC 2.7.2.15), no gene assigned.
- Succinyl-CoA → (S)-Methylmalonyl-CoA in the cytosol. Methylmalonyl-CoA mutase, no gene assigned.
- H+ + (S)-Methylmalonyl-CoA → CO2 + Propanoyl-CoA in the cytosol. Methylmalonyl-CoA decarboxylase (EC 4.1.1.41, 4.1.1.9), no gene assigned.
- ru5p-D ⇌ D-Arabinose 5-phosphate in the cytosol. Arabinose-5-phosphate isomerase (EC 5.3.1.13), no gene assigned.
- 1,4-alpha-D-glucan → Maltohexaose in the cytosol. Alpha-amylase, no gene assigned.
- Maltose C12H22O11 + Maltohexaose → glc-D + Maltoheptaose in the cytosol. Amylomaltase (maltohexaose) (EC 2.4.1.25), no gene assigned.
- Acetyl-CoA + glc-D ⇌ acglc-D + CoA in the cytosol. D-glucose O-acetyltransferase (EC 2.3.1.79), no gene assigned.
- glc-D ⇌ D-Fructose in the cytosol. Xylose isomerase (EC 5.3.1.5), no gene assigned.
- ATP C10H12N5O13P3 + D-Fructose → ADP C10H12N5O10P2 + H+ + D-Fructose 6-phosphate in the cytosol. Hexokinase (D-fructose:ATP) (EC 2.7.1.1, 2.7.1.4), no gene assigned.
- Allulose 6-phosphate ⇌ D-Fructose 6-phosphate in the cytosol. Allulose 6-phosphate epimerase (EC 5.1.3, 5.1.3.-), no gene assigned.
- D-Fructose 6-phosphate + H2O → Phosphate + D-Fructose in the cytosol. D-fructose 6-phosphate phosphatase, no gene assigned.
- D-Mannitol 1-phosphate + NAD+ ⇌ H+ + D-Fructose 6-phosphate + NADH in the cytosol. Mannitol-1-phosphate 5-dehydrogenase (EC 1.1.1.17), no gene assigned.
- NAD+ + D-Sorbitol 6-phosphate ⇌ H+ + D-Fructose 6-phosphate + NADH in the cytosol. Sorbitol-6-phosphate dehydrogenase (EC 1.1.1.140), no gene assigned.
- H2O + Maltoheptaose → Maltohexaose + glc-D in the cytosol. Maltodextrin glucosidase (maltoheptaose) (EC 3.2.1.20), no gene assigned.
- H2O + Maltohexaose → glc-D + Maltopentaose in the cytosol. Maltodextrin glucosidase (maltohexaose) (EC 3.2.1.20), no gene assigned.
- Maltose C12H22O11 + Maltopentaose → Maltohexaose + glc-D in the cytosol. Amylomaltase (maltopentaose) (EC 2.4.1.25), no gene assigned.
- Maltohexaose + Phosphate ⇌ D-Glucose 1-phosphate + Maltopentaose in the cytosol. Maltodextrin phosphorylase (maltohexaose) (EC 2.4.1.1), no gene assigned.
- Maltopentaose + Phosphate ⇌ D-Glucose 1-phosphate + Maltotetraose in the cytosol. Maltodextrin phosphorylase (maltopentaose) (EC 2.4.1.1), no gene assigned.
- Maltoheptaose + Phosphate ⇌ Maltohexaose + D-Glucose 1-phosphate in the cytosol. Maltodextrin phosphorylase (maltoheptaose) (EC 2.4.1.1), no gene assigned.
- D-Glucose 1-phosphate ⇌ D-Glucose 6-phosphate in the cytosol. Phosphoglucomutase (EC 5.4.2.2, 5.4.2.5, 5.4.2.8), no gene assigned.
- Fructoselysine Phosphate + H2O ⇌ D-Glucose 6-phosphate + lys-L in the cytosol. Fructoselysine phosphate deglycase, no gene assigned.
- D-Glucose 6-phosphate + UDPglucose → Alpha,alpha'-Trehalose 6-phosphate + H+ + UDP C9H11N2O12P2 in the cytosol. Alpha,alpha-trehalose-phosphate synthase (UDP-forming) (EC 2.4.1.15), no gene assigned.
- H2O + Alpha,alpha'-Trehalose 6-phosphate → D-Glucose 6-phosphate + glc-D in the cytosol. Trehalose-6-phosphate hydrolase (EC 3.2.1.122, 3.2.1.93), no gene assigned.
- H2O + Alpha,alpha'-Trehalose 6-phosphate → Phosphate + Trehalose in the cytosol. Trehalose-phosphatase (EC 3.1.3.12), no gene assigned.
- H2O + Trehalose → 2 glc-D in the cytosol. Alpha,alpha-trehalase (EC 3.2.1.28), no gene assigned.
- Alpha-D-Galactose 1-phosphate + UDPglucose ⇌ D-Glucose 1-phosphate + UDPgalactose in the cytosol. UDPglucose--hexose-1-phosphate uridylyltransferase (EC 2.7.7.12), no gene assigned.
- UDPglucose ⇌ UDPgalactose in the cytosol. UDPglucose 4-epimerase (EC 5.1.3.2), no gene assigned.
- Maltose C12H22O11 + Maltotetraose → glc-D + Maltopentaose in the cytosol. Amylomaltase (maltotetraose) (EC 2.4.1.25), no gene assigned.
- H2O + Maltopentaose → Maltotetraose + glc-D in the cytosol. Maltodextrin glucosidase (maltopentaose) (EC 3.2.1.20, 3.2.1.74), no gene assigned.
- H2O + Maltotetraose → Maltotriose C18H32O16 + glc-D in the cytosol. Maltodextrin glucosidase (maltotetraose), no gene assigned.
- H2O + Maltotriose C18H32O16 → glc-D + Maltose C12H22O11 in the cytosol. Maltodextrin glucosidase (maltotriose) (EC 3.2.1.20), no gene assigned.
- Acetyl-CoA + Maltose C12H22O11 ⇌ Acetyl-maltose + CoA in the cytosol. Maltose O-acetyltransferase (EC 2.3.1.79), no gene assigned.
- Arbutin 6-phosphate + H2O → D-Glucose 6-phosphate + Hydroquinone in the cytosol. Arbutin 6-phosphate glucohydrolase (EC 3.2.1.86), no gene assigned.
- N-Acetylneuraminate → Pyruvate + N-Acetyl-D-mannosamine in the cytosol. N-Acetylneuraminate lyase (EC 4.1.3.3), no gene assigned.
- N-Acetyl-D-mannosamine + ATP C10H12N5O13P3 → ADP C10H12N5O10P2 + H+ + N-Acetyl-D-mannosamine 6-phosphate in the cytosol. N-acetyl-D-mannosamine kinase (EC 2.7.1.60), no gene assigned.
- N-Acetyl-D-mannosamine 6-phosphate ⇌ N-Acetyl-D-glucosamine 6-phosphate in the cytosol. N-acetylmannosamine 6-phosphate epimerase (EC 5.1.3.9), no gene assigned.
- N-Acetyl-D-glucosamine 6-phosphate + H2O → Acetate + D-Glucosamine 6-phosphate in the cytosol. N-acetylglucosamine-6-phosphate deacetylase (EC 3.5.1.25), no gene assigned.
- D-Glucosamine 6-phosphate + H2O → Ammonium + D-Fructose 6-phosphate in the cytosol. Glucosamine-6-phosphate deaminase (EC 3.5.99.6), no gene assigned.
- Adenosine + H2O → rib-D + Adenine in the cytosol. Adenosine hydrolase (EC 3.2.2.1, 3.2.2.7, 3.2.2.8), no gene assigned.
- ATP C10H12N5O13P3 + rib-D → ADP C10H12N5O10P2 + H+ + Alpha-D-Ribose 5-phosphate in the cytosol. Ribokinase (EC 2.7.1.15), no gene assigned.
- Alpha-D-Ribose 1-phosphate ⇌ Alpha-D-Ribose 5-phosphate in the cytosol. Phosphopentomutase (EC 5.4.2, 5.4.2.2, 5.4.2.7), no gene assigned.
- H2O + Alpha-D-Ribose 5-phosphate → rib-D + Phosphate in the cytosol. Ribose 5-phosphate phosphatase, no gene assigned.
- D-Glyceraldehyde + H+ + NADH ⇌ NAD+ + Glycerol in the cytosol. Alcohol dehydrogenase (glycerol) (EC 1.1.1.21, 1.1.1.72), no gene assigned.
- Glycerol + NAD+ → H+ + Dihydroxyacetone + NADH in the cytosol. Glycerol dehydrogenase (EC 1.1.1.6), no gene assigned.
- Dihydroxyacetone + Phosphoenolpyruvate → Pyruvate + Dihydroxyacetone phosphate in the cytosol. Dihydroxyacetone phosphotransferase (EC 2.7.1.121), no gene assigned.
- ATP C10H12N5O13P3 + Glycerol → ADP C10H12N5O10P2 + H+ + Glycerol 3-phosphate in the cytosol. Glycerol kinase (EC 2.7.1.30), no gene assigned.
- Glycerol 3-phosphate + H2O → Phosphate + Glycerol in the cytosol. Glycerol-3-phosphatase (EC 3.1.3.2, 3.1.3.21), no gene assigned.
- H2O + NAD+ + Phenylacetaldehyde ⇌ 2 H+ + Phenylacetic acid + NADH in the cytosol. Aldehyde dehydrogenase (phenylacetaldehyde, NAD) (EC 1.2.1.39, 1.2.1.5), no gene assigned.
- ATP C10H12N5O13P3 + CoA + Phenylacetic acid → Diphosphate + AMP C10H12N5O7P + Phenylacetyl-CoA in the cytosol. Phenylacetate-CoA ligase (EC 6.2.1.30), no gene assigned.
- H+ + NADPH + O2 + Phenylacetyl-CoA → NADP+ + H2O + Ring 1,2-epoxyphenylacetyl-CoA in the cytosol. Ring 1,2-phenylacetyl-CoA epoxidase (NADPH), no gene assigned.
- Ring 1,2-epoxyphenylacetyl-CoA ⇌ 2-oxepin-2(3H)-ylideneacetyl-CoA in the cytosol. Ring 1,2-epoxyphenylacetyl-CoA isomerase (oxepin-CoA forming), no gene assigned.
- 2-oxepin-2(3H)-ylideneacetyl-CoA + 2 H2O + NADP+ → 2 H+ + NADPH + 3-oxo-5,6-dehydrosuberyl-CoA in the cytosol. Oxepin-CoA hydrolase/ 3-oxo-5,6-dehydrosuberyl-CoA semialdehyde dehydrogenase (NADP+), no gene assigned.
- 3-oxo-5,6-dehydrosuberyl-CoA + CoA → 2,3-dehydroadipyl-CoA + Acetyl-CoA in the cytosol. 3-oxo-5,6-dehydrosuberyl-CoA thiolase (EC 2.3.1.223), no gene assigned.
- Acetoacetate + Acetyl-CoA → Acetate + Acetoacetyl-CoA in the cytosol. Acetyl-CoA:acetoacetyl-CoA transferase (EC 2.8.3.8, 2.8.3.9), no gene assigned.
- Acetyl-CoA + Butyrate (n-C4:0) → Acetate + Butanoyl-CoA in the cytosol. Acetyl-CoA:butyrate-CoA transferase (EC 2.8.3.8), no gene assigned.
- Acetyl-CoA + Hexanoate (n-C6:0) → Acetate + Hexanoyl-CoA (n-C6:0CoA) in the cytosol. Acetyl-CoA:hexanoate-CoA transferase (EC 2.8.3.8), no gene assigned.
- H2O + NADP+ + Propanal → 2 H+ + NADPH + Propionate (n-C3:0) in the cytosol. Aldehyde dehydrogenase (propanal, NADP), no gene assigned.
- Butanal C4H8O + H2O + NAD+ → Butyrate (n-C4:0) + 2 H+ + NADH in the cytosol. Aldehyde dehydrogenase (butanal, NAD), no gene assigned.
- all-D + ATP C10H12N5O13P3 → ADP C10H12N5O10P2 + H+ + D-Allose 6-phosphate in the cytosol. Allose kinase (EC 2.7.1.55), no gene assigned.
- D-Allose 6-phosphate ⇌ Allulose 6-phosphate in the cytosol. Allose 6-phosphate isomerase (EC 5.3.1.6), no gene assigned.
- Allantoate + 2 H+ + 2 H2O → (-)-Ureidoglycolate + CO2 + 2 Ammonium in the cytosol. Allantoate amidohydrolase (EC 3.5.3.9), no gene assigned.
- D-Altronate → 2-Dehydro-3-deoxy-D-gluconate + H2O in the cytosol. Altronate hydrolase (EC 4.2.1.7), no gene assigned.
- 2-Dehydro-3-deoxy-D-gluconate + ATP C10H12N5O13P3 → ADP C10H12N5O10P2 + 2-Dehydro-3-deoxy-D-gluconate 6-phosphate + H+ in the cytosol. 2-dehydro-3-deoxygluconokinase (EC 2.7.1.178, 2.7.1.45), no gene assigned.
- arab-L ⇌ rbl-L in the cytosol. L-arabinose isomerase (EC 5.3.1.4, 5.3.1.5), no gene assigned.
- ATP C10H12N5O13P3 + rbl-L → ADP C10H12N5O10P2 + H+ + ru5p-L in the cytosol. L-ribulokinase (L-ribulose) (EC 2.7.1.16), no gene assigned.
- ru5p-L ⇌ xu5p-D in the cytosol. L-ribulose-phosphate 4-epimerase (EC 5.1.3.4), no gene assigned.
- L-ascorbate-6-phosphate + H2O → H+ + 3-keto-L-gulonate-6-phosphate in the cytosol. L-ascorbate 6-phosphate lactonase (EC 3.1.1, 3.1.1.-), no gene assigned.
- 3-keto-L-gulonate-6-phosphate + H+ → CO2 + xu5p-L in the cytosol. 3-keto-L-gulonate 6-phosphate decarboxylase (EC 4.1.1.85), no gene assigned.
- xu5p-L → ru5p-L in the cytosol. L-xylulose 5-phosphate 3-epimerase (EC 5.-.-.-, 5.1.3.22), no gene assigned.
- Trans-Cinnamate + H+ + NADH + O2 → NAD+ + Cis-3-(3-carboxyethenyl)-3,5-cyclohexadiene-1,2-diol in the cytosol. Cinnamate dioxygenase (EC 1.14.12.19), no gene assigned.
- Cis-3-(3-carboxyethenyl)-3,5-cyclohexadiene-1,2-diol + NAD+ → H+ + 2,3-dihydroxicinnamic acid + NADH in the cytosol. 2,3-dihydroxycinnamate dehydrogenase (EC 1.3.1.87), no gene assigned.
- Cytidine + H2O → Cytosine + rib-D in the cytosol. Cytidine hydrolase (EC 3.2.2.3, 3.2.2.8), no gene assigned.
- 2,3-diaminopropionate + H2O → Pyruvate + 2 Ammonium in the cytosol. 2,3-diaminopropionate amonnia lyase (EC 4.3.1.15), no gene assigned.
- Diacetylchitobiose-6-phosphate + H2O → N-Acetyl-D-glucosamine + N-Acetyl-D-glucosamine 6-phosphate in the cytosol. Diacetylchitobiose-6-phosphate hydrolase, no gene assigned.
- 6,7-Dihydropteridine + 3 H+ + NADPH ⇌ 5,6,7,8-tetrahydropteridine + NADP+ in the cytosol. Dihydropteridine reductase (EC 1.5.1.34), no gene assigned.
- 6,7-Dihydropteridine + 3 H+ + NADH ⇌ 5,6,7,8-tetrahydropteridine + NAD+ in the cytosol. Dihydropteridine reductase (NADH) (EC 1.5.1.34), no gene assigned.
- 2,5-diketo-D-gluconate + H+ + NADPH → NADP+ + 2-Dehydro-L-gulonate in the cytosol. 2,5-diketo-D-gluconate reductase, no gene assigned.
- 2-Dehydro-L-gulonate + H+ + NADH → D-Gluconate + NAD+ in the cytosol. 2-Dehydro-L-gulonate reductase to gluconate (NADH), no gene assigned.
- 5-Dehydro-D-gluconate + H+ + NADPH ⇌ NADP+ + D-Gluconate in the cytosol. 5-dehydro-D-gluconate reductase (EC 1.1.1, 1.1.1.69), no gene assigned.
- 2-Dehydro-L-gulonate + H+ + NADPH → NADP+ + D-Gluconate in the cytosol. 2-Dehydro-L-gulonate reductase to gluconate (NADPH), no gene assigned.
- 2-Dehydro-L-gulonate + H+ + NADH → idon-L + NAD+ in the cytosol. 2-dehydro-L-gulonate reductase (NADH), no gene assigned.
- 5-Dehydro-D-gluconate + H+ + NADH ⇌ idon-L + NAD+ in the cytosol. L-idonate 5-dehydrogenase (EC 1.1.1.264, 1.1.1.366), no gene assigned.
- 2-Dehydro-L-gulonate + H+ + NADPH → NADP+ + idon-L in the cytosol. 2-dehydro-L-gulonate reductase (NADPH), no gene assigned.
- 2,5-diketo-D-gluconate + H+ + NADH → 5-Dehydro-D-gluconate + NAD+ in the cytosol. 2,5-diketo-D-gluconate reductase (NADH), no gene assigned.
- 2,5-diketo-D-gluconate + H+ + NADPH → 5-Dehydro-D-gluconate + NADP+ in the cytosol. 2,5-diketo-D-gluconate reductase (NADPH) (EC 1.1.1, 1.1.1.215), no gene assigned.
- 2,3-Dioxo-L-gulonate + H+ + NADH → 3-Dehydro-L-gulonate + NAD+ in the cytosol. 2,3 dioxo-L-gulonate reductase (EC 1.1.1.130), no gene assigned.
- tartr-D → H2O + Oxaloacetate in the cytosol. D(-)-tartrate dehydratase (EC 4.2.1.81), no gene assigned.
- fuc-L ⇌ fcl-L in the cytosol. L-fucose isomerase (EC 5.3.1.3), no gene assigned.
- ATP C10H12N5O13P3 + fcl-L → ADP C10H12N5O10P2 + H+ + L-Fuculose 1-phosphate in the cytosol. L-fuculokinase (EC 2.7.1.51), no gene assigned.
- H2O + Sucrose 6-phosphate → D-Glucose 6-phosphate + D-Fructose in the cytosol. Beta-fructofuranosidase (EC 3.2.1.26), no gene assigned.
- ATP C10H12N5O13P3 + D-Fructose 1-phosphate → ADP C10H12N5O10P2 + H+ + D-Fructose 1,6-bisphosphate in the cytosol. Fructose-1-phosphate kinase (EC 2.7.1.56), no gene assigned.
- Psicoselysine ⇌ Fructoselysine in the cytosol. Fructoselysine 3-epimerase, no gene assigned.
- ATP C10H12N5O13P3 + Fructoselysine → ADP C10H12N5O10P2 + H+ + Fructoselysine Phosphate in the cytosol. Fructoselysine Kinase, no gene assigned.
- Glycerol 2-phosphate + H2O → Phosphate + Glycerol in the cytosol. Glycerol-2-phosphate phosphatase (EC 3.1.3.19), no gene assigned.
- Glycerol 2-phosphate + H2O → Phosphate + Glycerol in the periplasm. Glycerol 2-phosphate phosphatase (periplasmic) (EC 3.1.3.19), no gene assigned.
- Alpha-D-Galactose 1-phosphate + H2O → Phosphate + D-Galactose in the periplasm. D-galactose 1-phosphatase (EC 3.1.3.94), no gene assigned.
- galct-D → H2O + 5-Dehydro-4-deoxy-D-glucarate in the cytosol. Galactarate dehydratase (EC 4.2.1.42), no gene assigned.
- 5-Dehydro-4-deoxy-D-glucarate → Pyruvate + 2-Hydroxy-3-oxopropanoate in the cytosol. 5-dehydro-4-deoxyglucarate aldolase (EC 4.1.2.20), no gene assigned.
- Hydroxypyruvate ⇌ 2-Hydroxy-3-oxopropanoate in the cytosol. Hydroxypyruvate isomerase (EC 5.3.1.22), no gene assigned.
- 2-Hydroxy-3-oxopropanoate + H+ + NADH ⇌ NAD+ + (R)-Glycerate in the cytosol. Tartronate semialdehyde reductase (EC 1.1.1, 1.1.1.60), no gene assigned.
- galctn-L + NAD+ → H+ + D-Tagaturonate + NADH in the cytosol. L-galactonate oxidoreductase (EC 1.1.1.), no gene assigned.
- D-Galacturonate ⇌ D-Tagaturonate in the cytosol. Glucuronate isomerase (D-galacturonate) (EC 5.3.1.12), no gene assigned.
- D-Altronate + NAD+ ⇌ H+ + D-Tagaturonate + NADH in the cytosol. Tagaturonate reductase (EC 1.1.1.58), no gene assigned.
- galctn-D → 2-Dehydro-3-deoxy-D-galactonate + H2O in the cytosol. Galactonate dehydratase (EC 4.2.1.140, 4.2.1.6), no gene assigned.
- 2-Dehydro-3-deoxy-D-galactonate + ATP C10H12N5O13P3 → ADP C10H12N5O10P2 + H+ + 2-Dehydro-3-deoxy-D-galactonate 6-phosphate in the cytosol. 2-dehydro-3-deoxygalactonokinase (EC 2.7.1.178, 2.7.1.58), no gene assigned.
- gal-bD → D-Galactose in the periplasm. Aldose-1-epimerase (EC 5.1.3.3), no gene assigned.
- H2O + Melibiose C12H22O11 → D-Galactose + glc-D in the cytosol. A-galactosidase (melibiose) (EC 3.2.1.22), no gene assigned.
- ATP C10H12N5O13P3 + D-Galactose ⇌ ADP C10H12N5O10P2 + H+ + Alpha-D-Galactose 1-phosphate in the cytosol. Galactokinase (EC 2.7.1.6), no gene assigned.
- D-Glucarate → H2O + 5-Dehydro-4-deoxy-D-glucarate in the cytosol. Glucarate dehydratase (EC 4.2.1.40), no gene assigned.
- Galactitol 1-phosphate + NAD+ ⇌ H+ + tag6p-D + NADH in the cytosol. Galactitol-1-phosphate dehydrogenase (EC 1.1.1.251, 1.1.1.), no gene assigned.
- ATP C10H12N5O13P3 + tag6p-D → tagdp-D + ADP C10H12N5O10P2 + H+ in the cytosol. Phosphofructokinase (EC 2.7.1.11, 2.7.1.144, 2.7.1.56), no gene assigned.
- D-Glucuronate ⇌ D-Fructuronate in the cytosol. Glucuronate isomerase (D-glucuronate) (EC 5.3.1.12), no gene assigned.
- D-Mannonate + NAD+ ⇌ H+ + D-Fructuronate + NADH in the cytosol. Mannonate oxidoreductase (EC 1.1.1.57), no gene assigned.
- (3S)-3-Hydroxyadipyl-CoA + NAD+ ⇌ H+ + 3-Oxoadipyl-CoA + NADH in the cytosol. 3-hydroxyadipyl-CoA dehydrogenase (NAD+) (EC 1.1.1.157, 1.1.1.35), no gene assigned.
- H+ + Hydroxypyruvate + NADH → NAD+ + (R)-Glycerate in the cytosol. Hydroxypyruvate reductase (NADH) (EC 1.1.1.26, 1.1.1.29, 1.1.1.81), no gene assigned.
- H2O + Lactose C12H22O11 → glc-D + D-Galactose in the periplasm. B-galactosidase (EC 3.2.1.108, 3.2.1.23), no gene assigned.
- lyx-L → xylu-L in the cytosol. Lyxose isomerase (EC 5.3.1.-), no gene assigned.
- ATP C10H12N5O13P3 + xylu-L → ADP C10H12N5O10P2 + H+ + xu5p-L in the cytosol. L-xylulokinase (EC 2.7.1.53), no gene assigned.
- mal-D + NAD+ → Pyruvate + CO2 + NADH in the cytosol. Malate decarboxylating oxidoreductase (decarboxylating) (EC 1.1.1.83), no gene assigned.
- H2O + 2(alpha-D-Mannosyl-6-phosphate)-D-glycerate → D-Mannose 6-phosphate + (R)-Glycerate in the cytosol. 2-O-alpha-mannosyl-6-phosphate-D-glycerate hydrolase (EC 3.2.1.170), no gene assigned.
- H2O + D-Mannose 6-phosphate → Phosphate + D-Mannose in the cytosol. Mannose 6-phosphate phosphatase, no gene assigned.
- ATP C10H12N5O13P3 + D-Mannose → ADP C10H12N5O10P2 + H+ + D-Mannose 6-phosphate in the cytosol. Hexokinase (D-mannose:ATP) (EC 2.7.1.1, 2.7.1.7), no gene assigned.
- D-Mannose 1-phosphate ⇌ D-Mannose 6-phosphate in the cytosol. Phosphomannomutase (EC 5.4.2.8), no gene assigned.
- D-Mannonate → 2-Dehydro-3-deoxy-D-gluconate + H2O in the cytosol. D-mannonate hydrolyase (EC 4.2.1.8), no gene assigned.
- 2-Oxobutanoate + CoA → Propanoyl-CoA + Formate in the cytosol. 2-Oxobutanoate formate lyase (EC 2.3.1, 2.3.1.54), no gene assigned.
- Formyl-CoA(4-) + Oxalate ⇌ Formate + Oxalyl-CoA in the cytosol. Formyl-CoA Transferase (EC 2.8.3.16), no gene assigned.
- H+ + Oxalyl-CoA → CO2 + Formyl-CoA(4-) in the cytosol. Oxalyl-CoA decarboxylase (EC 4.1.1.8), no gene assigned.
- 2-Phosphoglycolate + H2O → Phosphate + Glycolate C2H3O3 in the cytosol. Phosphoglycolate phosphatase (EC 3.1.3.18), no gene assigned.
- Glycolate C2H3O3 + Menaquinone 8 → Menaquinol 8 + Glyoxylate in the cytosol. Glycolate oxidase, no gene assigned.
- 2-Demethylmenaquinone 8 + Glycolate C2H3O3 → 2-Demethylmenaquinol 8 + Glyoxylate in the cytosol. Glycolate oxidase, no gene assigned.
- 2-Deoxy-D-ribose 1-phosphate ⇌ 2-Deoxy-D-ribose 5-phosphate in the cytosol. Phosphopentomutase 2 (deoxyribose) (EC 5.4.2.7), no gene assigned.
- 2-Deoxy-D-ribose 5-phosphate → Acetaldehyde + Glyceraldehyde 3-phosphate in the cytosol. Deoxyribose-phosphate aldolase (EC 4.1.2.4), no gene assigned.
- Acetaldehyde + H2O + NAD+ → Acetate + 2 H+ + NADH in the cytosol. Aldehyde dehydrogenase (acetaldehyde, NAD) (EC 1.2.1.3, 1.2.1.5), no gene assigned.
- Acetaldehyde + H2O + NADP+ → Acetate + 2 H+ + NADPH in the cytosol. Aldehyde dehydrogenase (acetaldehyde, NADP) (EC 1.2.1.-, 1.2.1.4, 1.2.1.5), no gene assigned.
- H+ + NADH + O2 + Phenylpropanoate → Cis-3-(3-carboxyethyl)-3,5-cyclohexadiene-1,2-diol + NAD+ in the cytosol. Phenylpropanoate Dioxygenase (EC 1.14.12.19), no gene assigned.
- Cis-3-(3-carboxyethyl)-3,5-cyclohexadiene-1,2-diol + NAD+ → H+ + 3-(2,3-Dihydroxyphenyl)propanoate + NADH in the cytosol. 2,3-dihydroxyphenylpropionate dehydrogenase (EC 1.3.1.87), no gene assigned.
- ATP C10H12N5O13P3 + Alpha-D-Ribose 1-phosphate → ADP C10H12N5O10P2 + H+ + D-Ribose 1,5-bisphosphate in the cytosol. Ribose 1-phosphokinase, no gene assigned.
- ATP C10H12N5O13P3 + D-Ribose 1,5-bisphosphate → ADP C10H12N5O10P2 + 5-Phospho-alpha-D-ribose 1-diphosphate in the cytosol. Ribose-1,5-bisphosphokinase (EC 2.7.4.23), no gene assigned.
- L-Rhamnose ⇌ L-Rhamnulose in the cytosol. L-rhamnose isomerase (EC 5.3.1.14), no gene assigned.
- ATP C10H12N5O13P3 + L-Rhamnulose → ADP C10H12N5O10P2 + H+ + L-Rhamnulose 1-phosphate in the cytosol. Rhamnulokinase (EC 2.7.1.5), no gene assigned.
- tartr-L → H2O + Oxaloacetate in the cytosol. L(+)-tartrate dehydratase (EC 4.2.1.32), no gene assigned.
- 2-Oxoglutarate + O2 + Taurine C2H7NO3S → Sulfite + CO2 + Succinate + H+ + Aminoacetaldehyde in the cytosol. Taurine dioxygenase (EC 1.14.11.17), no gene assigned.
- H2O + UDP-N-acetyl-D-galactosamine → UMP C9H11N2O9P + N-Acetyl-D-galactosamine 1-phosphate + 2 H+ in the periplasm. UDP-N-acetyl-D-galactosamine pyrophosphohydrolase (periplasm) (EC 3.6.1.45), no gene assigned.
- N-Acetyl-D-galactosamine 1-phosphate + H2O → N-Acetyl-D-galactosamine + Phosphate in the periplasm. N-acetyl-D-galactosamine 1-phosphatase (periplasm) (EC 3.1.3.10), no gene assigned.
- H2O + UDP-N-acetyl-D-glucosamine → UMP C9H11N2O9P + N-Acetyl-D-glucosamine 1-phosphate + 2 H+ in the periplasm. UDP-N-acetyl-D-glucosamine pyrophosphohydrolase (periplasm) (EC 3.6.1.45), no gene assigned.
- N-Acetyl-D-glucosamine 1-phosphate + H2O → Phosphate + N-Acetyl-D-glucosamine in the periplasm. N-acetyl-D-glucosamine 1-phosphatase (periplasm) (EC 3.1.3.10), no gene assigned.
- H2O + UDPglucose → UMP C9H11N2O9P + D-Glucose 1-phosphate + 2 H+ in the periplasm. UDPglucose pyrophosphohydrolase (EC 3.6.1.45, 3.6.1.8, 3.6.1.9), no gene assigned.
- H2O + UDP-D-glucuronate → UMP C9H11N2O9P + D-Glucuronate 1-phosphate + 2 H+ in the periplasm. UDP-D-glucuronate pyrophosphohydrolase (periplasm), no gene assigned.
- H2O + Uridine → rib-D + Uracil in the cytosol. Uridine hydrolase (EC 3.2.2.3), no gene assigned.
- xyl-D ⇌ xylu-D in the cytosol. Xylose isomerase (EC 5.3.1.5), no gene assigned.
- ATP C10H12N5O13P3 + xylu-D → ADP C10H12N5O10P2 + H+ + xu5p-D in the cytosol. Xylulokinase (EC 2.7.1.17), no gene assigned.
- Gamma-glutamyl-gamma-butyraldehyde + H2O + NADP+ ⇌ 2 H+ + NADPH + Gamma-glutamyl-gamma aminobutyric acid in the cytosol. Gamma-glutamyl-gamma aminobutyric acid dehydrogenase (EC 1.2.1.-), no gene assigned.
- Gamma-glutamyl-gamma aminobutyric acid + H2O → glu-L + 4-Aminobutanoate in the cytosol. Gamma-glutamyl-gamma-aminobutyric acid hydrolase (EC 3.5.1.94), no gene assigned.
- ATP C10H12N5O13P3 + glu-L + Putrescine → ADP C10H12N5O10P2 + H+ + Gamma-glutamyl-putrescine + Phosphate in the cytosol. Gamma glutamyl putrescine synthase (EC 6.3.1.11), no gene assigned.
- Gamma-glutamyl-putrescine + H2O + O2 → Hydrogen peroxide + Ammonium + Gamma-glutamyl-gamma-butyraldehyde in the cytosol. Gamma glutamyl putrescine oxidase, no gene assigned.

Subsystem: Alternate Carbon Metabolism